One subsystem of 2026092.4 (emmamglass/bacterialvaginosis_interactions), a genome-scale metabolic model of Bifidobacteriaceae bacterium GH005: 61 reactions.
The model file names no subsystems; reactions are grouped by the subsystem or pathway that their identifiers have in BiGG, VMH, KEGG or MetaCyc, so a group may be only a fragment of its pathway.

1. squalene endoplamic reticular transport
   Supraene [extracellular] <=> Supraene [cytosol]

2. -
   Malonyl-CoA [extracellular] <=> Malonyl-CoA [cytosol]

3. Tetrathionate Reductase
   Tetrathionate [extracellular] + methymenaquinol 7 [extracellular] <=> methylmenaquinone 7 [cytosol] + 2 H2S2O3 [cytosol]

4. Fe (III) Reductase (methylmenaquinone 7: 2H per 2 e-)
   2 fe3 [extracellular] + methymenaquinol 7 [extracellular] <=> 2 H+ [cytosol] + 2 Fe2+ [cytosol] + methylmenaquinone 7 [cytosol]

5. Sulfite Reductase (methylmenaquinone)
   Sulfite [extracellular] + 3 methymenaquinol 7 [extracellular] <=> 3 H2O [cytosol] + H2S [cytosol] + 3 methylmenaquinone 7 [cytosol]

6. Co(III) Reductase: S. oneidensis
   methymenaquinol 7 [extracellular] + 2 Co3+ [extracellular] <=> 2 H+ [cytosol] + 2 Co2+ [cytosol] + methylmenaquinone 7 [cytosol]

7. cobalt (Co+2) transport via diffusion (extracellular to periplasm)
   Co2+ [extracellular] <=> Co2+ [cytosol]

8. Oxaloacetate Decarboxylase (na pump)
   Oxaloacetate [extracellular] + H+ [extracellular] + 2 Na+ [extracellular] <=> 2 Na+ [cytosol] + CO2 [cytosol] + Pyruvate [cytosol]

9. catechol transport via diffusion (extracellular to periplasm)
   Catechol [extracellular] <=> Catechol [cytosol]

10. fatty acid peroxisomal transport via ABC system
   Tetradecenoyl-CoA [extracellular] + H2O [extracellular] + ATP [cytosol] <=> Tetradecenoyl-CoA [cytosol] + ADP [cytosol] + Phosphate [cytosol] + H+ [cytosol]

11. TRANS-RXN0-479.cp
   Selenite [extracellular] + H2O [extracellular] + ATP [cytosol] <=> ADP [cytosol] + Phosphate [cytosol] + H+ [cytosol] + Selenite [cytosol]

12. Acyl-[acyl-carrier-protein] transporter, mitochondrial
   Acetyl-ACP [extracellular] <=> Acetyl-ACP [cytosol]

13. Trans-Rxnavi-26433.Ce.Brachyexp.Cpd0-1133_Cpd0-1133
   Celloheptaose [extracellular] <=> Celloheptaose [cytosol]

14. 3-Methyl-2-oxopentanoate transport, diffusion, mitochondrial
   3MOP [extracellular] <=> 3MOP [cytosol]

15. 5-Methyltetrahydrofolate transport via diffusion
   5-Methyltetrahydrofolate [extracellular] <=> 5-Methyltetrahydrofolate [cytosol]

16. fructoselysine transporter via diffusion (extracellular)
   fructoselysine [extracellular] <=> fructoselysine [cytosol]

17. Fructoselysine transport via proton symport (periplasm)
   fructoselysine [extracellular] + H+ [extracellular] <=> H+ [cytosol] + fructoselysine [cytosol]

18. manganese transport in via permease (no H+)
   Mn2+ [extracellular] <=> Mn2+ [cytosol]

19. sphinganine 1-phosphate endoplasmic reticular transport
   Sphinganine 1-phosphate [extracellular] <=> Sphinganine 1-phosphate [cytosol]

20. Dipeptide transport (ala-his)
   L-ala-L-his [extracellular] <=> L-ala-L-his [cytosol]

21. calcium (Ca+2) transport via diffusion (extracellular to periplasm)
   Ca2+ [extracellular] <=> Ca2+ [cytosol]

22. Dipeptide transport (ala-gln)
   L-ala-L-gln [extracellular] <=> L-ala-L-gln [cytosol]

23. Transport of dethiobiotin, mitochondrial
   Dethiobiotin [extracellular] <=> Dethiobiotin [cytosol]

24. Mitochondrial thiamine pyrophosphate carrier 1
   TPP [extracellular] <=> TPP [cytosol]

25. magnesium transport in/out via permease (no H+), EC 1.A.35.-.-
   Mg [extracellular] <=> Mg [cytosol]

26. LalaDgluMdapDala (pentapeptide) transport via diffusion (extracellular to periplasm)
   L-alanine-D-glutamate-meso-2,6-diaminoheptanedioate-D-alanine [extracellular] <=> L-alanine-D-glutamate-meso-2,6-diaminoheptanedioate-D-alanine [cytosol]

27. farnesyl diphosphate transport (mitochondrial)
   Farnesyldiphosphate [extracellular] <=> Farnesyldiphosphate [cytosol]

28. TRANS-RXN0-480.cp
   Selenocysteine [extracellular] <=> Selenocysteine [cytosol]

29. 3-methyl-2-oxobutanoate transport, diffusion, mitochondrial
   3-Methyl-2-oxobutanoate [extracellular] <=> 3-Methyl-2-oxobutanoate [cytosol]

30. dAMP transport via diffusion (extracellular to periplasm)
   dAMP [extracellular] <=> dAMP [cytosol]

31. Dipeptide transport (ala-leu)
   L-ala-L-leu [extracellular] <=> L-ala-L-leu [cytosol]

32. sulfate transport exchange via proton symport
   H+ [extracellular] + Sulfite [extracellular] <=> H+ [cytosol] + Sulfite [cytosol]

33. UDP-N-acetyl-D-glucosamine transport via diffusion (extracellular to periplasm)
   UDP-N-acetylglucosamine [extracellular] <=> UDP-N-acetylglucosamine [cytosol]

34. L-Prolinylglycine transport via diffusion (extracellular to periplasm)
   L-Prolinylglycine [extracellular] <=> L-Prolinylglycine [cytosol]

35. Dipeptide transport (met-ala)
   L-met-L-ala [extracellular] <=> L-met-L-ala [cytosol]

36. all-trans-Octaprenyl diphosphate
   Farnesylfarnesylgeraniol [extracellular] <=> Farnesylfarnesylgeraniol [cytosol]

37. Chloride/Proton Antiport
   2 Cl- [extracellular] + H+ [extracellular] <=> H+ [cytosol] + 2 Cl- [cytosol]

38. JM_Cre_733
   Oxaloacetate [extracellular] + H+ [extracellular] + Citrate [extracellular] <=> Oxaloacetate [cytosol] + H+ [cytosol] + Citrate [cytosol]

39. Acyl-[acyl-carrier-protein] transporter, mitochondrial
   hexadecanoyl-acp [extracellular] <=> hexadecanoyl-acp [cytosol]

40. fatty acid peroxisomal transport
   tetracosanoate [extracellular] <=> tetracosanoate [cytosol]

41. D-alanyl-D-alanine (DalaDala) transport via diffusion (extracellular to periplasm)
   Ala-Ala [extracellular] <=> Ala-Ala [cytosol]

42. Intracellular_FADH2_transport
   FADH2 [extracellular] <=> FADH2 [cytosol]

43. Cotransport of L-alanine and H+
   2 L-Alanine [extracellular] + 2 H+ [extracellular] <=> 2 L-Alanine [cytosol] + 2 H+ [cytosol]

44. L-Valine Transport In Via Sodium Symport
   L-Valine [extracellular] + Na+ [extracellular] <=> L-Valine [cytosol] + Na+ [cytosol]

45. L-Isoleucine Transport In Via Sodium Symport
   L-Isoleucine [extracellular] + Na+ [extracellular] <=> L-Isoleucine [cytosol] + Na+ [cytosol]

46. Cotransport of L-leucine and H+
   2 H+ [extracellular] + 2 L-Leucine [extracellular] <=> 2 H+ [cytosol] + 2 L-Leucine [cytosol]

47. Trans-Rxnbwi-115362.Ce.Maizeexp.Asn_Asn
   L-Asparagine [extracellular] <=> L-Asparagine [cytosol]

48. Trans-Rxnbwi-115637.Ce.Maizeexp.Pro_Pro
   H+ [extracellular] + L-Proline [extracellular] <=> H+ [cytosol] + L-Proline [cytosol]

49. aspartate-glutamate peroxisomal shuttle
   L-Glutamate [extracellular] + L-Aspartate [extracellular] <=> L-Glutamate [cytosol] + L-Aspartate [cytosol]

50. Cotransport of L-methionine and H+
   2 L-Methionine [extracellular] + 2 H+ [extracellular] <=> 2 L-Methionine [cytosol] + 2 H+ [cytosol]

51. glucose transport via diffusion (extracellular to periplasm)
   D-Glucose [extracellular] <=> D-Glucose [cytosol]

52. Nonpolar-Amino-Acid-Transporting Atpase, EC 3.6.3.22
   H2O [extracellular] + ATP [cytosol] + L-Tryptophan [extracellular] => ADP [cytosol] + Phosphate [cytosol] + L-Tryptophan [cytosol] + H+ [cytosol]

53. Cotransport of L-glycine and H+
   2 Glycine [extracellular] + 2 H+ [extracellular] <=> 2 Glycine [cytosol] + 2 H+ [cytosol]

54. L-Lysine Transport Out Via Proton Antiport Reversible
   L-Lysine [extracellular] + H+ [extracellular] <=> L-Lysine [cytosol] + H+ [cytosol]

55. Cotransport of L-histidine and H+
   2 H+ [extracellular] + 2 L-Histidine [extracellular] <=> 2 H+ [cytosol] + 2 L-Histidine [cytosol]

56. ATP phosphohydrolase (polar-amino-acid-importing), EC 3.6.3.21
   H2O [extracellular] + ATP [cytosol] + L-Tyrosine [extracellular] => ADP [cytosol] + Phosphate [cytosol] + H+ [cytosol] + L-Tyrosine [cytosol]

57. Trans-Rxnbwi-115637.Ce.Maizeexp.Thr_Thr
   H+ [extracellular] + L-Threonine [extracellular] <=> H+ [cytosol] + L-Threonine [cytosol]

58. sodium independent glutamine/arginine exchange
   L-Arginine [extracellular] + L-Glutamine [extracellular] <=> L-Arginine [cytosol] + L-Glutamine [cytosol]

59. Cotransport of L-phenylalanine and H+
   2 L-Phenylalanine [extracellular] + 2 H+ [extracellular] <=> 2 L-Phenylalanine [cytosol] + 2 H+ [cytosol]

60. Cotransport of L-cysteine and H+
   2 H+ [extracellular] + 2 L-Cysteine [extracellular] <=> 2 H+ [cytosol] + 2 L-Cysteine [cytosol]

61. Cotransport of L-serine and H+
   2 L-Serine [extracellular] + 2 H+ [extracellular] <=> 2 L-Serine [cytosol] + 2 H+ [cytosol]

Subsystem: Transport